AGORA2 Enterococcus faecalis ERV37: Citric acid cycle
Organism: Enterococcus faecalis ERV37
5 reactions and 7 genes.

1. Citrate Lyase, EC 4.1.3.6
   Citrate -> Acetate + Oxaloacetate  (cytosol)
   Genes: HMPREF1333_RS10655 or HMPREF1333_RS10660 or HMPREF1333_RS10650
   Rhea 10763; KEGG R00362; MetaNetX MNXR96731

2. Malate Dehydrogenase, EC 1.1.1.299, 1.1.1.37
   L-malate + NAD+ <-> H+ + NADH + Oxaloacetate  (cytosol)
   Genes: 1134790.3.2582_38.peg
   Rhea 21435; KEGG R00342; MetaNetX MNXR101439

3. ITP oxaloacetate carboxy lyase adding ITP phosphoenolpyruvate forming, irreversible
   ITP(3-) + Oxaloacetate -> CO2 + IDP(3-) + Phosphoenolpyruvate  (cytosol)
   Genes: HMPREF1333_RS11325 or WP_002359573.1

4. fumarate reductase, EC 1.3.99.1
   Fumarate + Ubiquinol-8 -> Ubiquinone-8 + Succinate  (cytosol)

5. succinate dehydrogenase, EC 1.3.5.2
   FAD + Succinate <-> FADH2 + Fumarate  (cytosol)
   Genes: HMPREF1333_RS11785
   MetaNetX MNXR82874

Genes: HMPREF1333_RS10655, HMPREF1333_RS10660, HMPREF1333_RS10650, 1134790.3.2582_38.peg, HMPREF1333_RS11325, WP_002359573.1, HMPREF1333_RS11785